# Fatty acid biosynthesis - Serratia sp. Tan611
KEGG pathway sert00061
Organism: Serratia sp. Tan611 (Prokaryotes > Bacteria > Enterobacteria > Serratia)
Projected from a reference pathway through KEGG orthologs, so not all of it need apply to this organism.
Only part of this genome's gene assignments is listed here.
Class: Metabolism > Lipid metabolism

[Fatty acid biosynthesis, elongation (module M00083, complete in this genome)]
1) Acetyl-[acyl-carrier protein] + Malonyl-[acyl-carrier protein] => Acetoacetyl-[acp]. Reaction R04355.
2) Acetoacetyl-[acp] <=> (3R)-3-Hydroxybutanoyl-[acyl-carrier protein]. (3R)-3-Hydroxybutanoyl-[acyl-carrier protein] + NADP+ <=> Acetoacetyl-[acp] + NADPH + H+ (R04533, EC 1.1.1.100). Catalysed by 3-oxoacyl-[acyl-carrier protein] reductase: TAN611_0637.
3) (3R)-3-Hydroxybutanoyl-[acyl-carrier protein] <=> But-2-enoyl-[acyl-carrier protein]. (3R)-3-Hydroxybutanoyl-[acyl-carrier protein] <=> But-2-enoyl-[acyl-carrier protein] + H2O (R04428, EC 4.2.1.59). Catalysed by 3-hydroxyacyl-[acyl-carrier protein] dehydratase / trans-2-decenoyl-[acyl-carrier protein] isomerase: fabA (TAN611_1777); 3-hydroxyacyl-[acyl-carrier-protein] dehydratase: fabZ (TAN611_3733).
4) But-2-enoyl-[acyl-carrier protein] <=> Butyryl-[acp]. Butyryl-[acp] + NADP+ <=> But-2-enoyl-[acyl-carrier protein] + NADPH + H+ (R04430, EC 1.3.1.104). Catalysed by enoyl-[acyl-carrier protein] reductase III: TAN611_2379.
5) Butyryl-[acp] + Malonyl-[acyl-carrier protein] => 3-Oxohexanoyl-[acp]. Reaction R04952.
6) 3-Oxohexanoyl-[acp] <=> (3R)-3-Hydroxyhexanoyl-[acyl-carrier protein]. (3R)-3-Hydroxyhexanoyl-[acyl-carrier protein] + NADP+ <=> 3-Oxohexanoyl-[acp] + NADPH + H+ (R04953, EC 1.1.1.100). Catalysed by 3-oxoacyl-[acyl-carrier protein] reductase: TAN611_0637.
7) (3R)-3-Hydroxyhexanoyl-[acyl-carrier protein] <=> trans-Hex-2-enoyl-[acp]. (3R)-3-Hydroxyhexanoyl-[acyl-carrier protein] <=> trans-Hex-2-enoyl-[acp] + H2O (R04954, EC 4.2.1.59). Catalysed by 3-hydroxyacyl-[acyl-carrier protein] dehydratase / trans-2-decenoyl-[acyl-carrier protein] isomerase: fabA; 3-hydroxyacyl-[acyl-carrier-protein] dehydratase: fabZ.
8) trans-Hex-2-enoyl-[acp] <=> Hexanoyl-[acp]. Hexanoyl-[acp] + NADP+ <=> trans-Hex-2-enoyl-[acp] + NADPH + H+ (R04956, EC 1.3.1.104). Catalysed by enoyl-[acyl-carrier protein] reductase III: TAN611_2379.
9) Hexanoyl-[acp] + Malonyl-[acyl-carrier protein] => 3-Oxooctanoyl-[acp]. Reaction R04957.
10) 3-Oxooctanoyl-[acp] <=> (3R)-3-Hydroxyoctanoyl-[acyl-carrier protein]. (3R)-3-Hydroxyoctanoyl-[acyl-carrier protein] + NADP+ <=> 3-Oxooctanoyl-[acp] + NADPH + H+ (R04536, EC 1.1.1.100). Catalysed by 3-oxoacyl-[acyl-carrier protein] reductase: TAN611_0637.
11) (3R)-3-Hydroxyoctanoyl-[acyl-carrier protein] <=> trans-Oct-2-enoyl-[acp]. (3R)-3-Hydroxyoctanoyl-[acyl-carrier protein] <=> trans-Oct-2-enoyl-[acp] + H2O (R04537, EC 4.2.1.59). Catalysed by 3-hydroxyacyl-[acyl-carrier protein] dehydratase / trans-2-decenoyl-[acyl-carrier protein] isomerase: fabA; 3-hydroxyacyl-[acyl-carrier-protein] dehydratase: fabZ.
12) trans-Oct-2-enoyl-[acp] <=> Octanoyl-[acp]. Octanoyl-[acp] + NADP+ <=> trans-Oct-2-enoyl-[acp] + NADPH + H+ (R04959, EC 1.3.1.104). Catalysed by enoyl-[acyl-carrier protein] reductase III: TAN611_2379.
13) Octanoyl-[acp] + Malonyl-[acyl-carrier protein] => 3-Oxodecanoyl-[acp]. Reaction R04960.
14) 3-Oxodecanoyl-[acp] <=> (3R)-3-Hydroxydecanoyl-[acyl-carrier protein]. (3R)-3-Hydroxydecanoyl-[acyl-carrier protein] + NADP+ <=> 3-Oxodecanoyl-[acp] + NADPH (R04534, EC 1.1.1.100). Catalysed by 3-oxoacyl-[acyl-carrier protein] reductase: TAN611_0637.
15) (3R)-3-Hydroxydecanoyl-[acyl-carrier protein] <=> trans-Dec-2-enoyl-[acp]. (3R)-3-Hydroxydecanoyl-[acyl-carrier protein] <=> trans-Dec-2-enoyl-[acp] + H2O (R04535, EC 4.2.1.59). Catalysed by 3-hydroxyacyl-[acyl-carrier protein] dehydratase / trans-2-decenoyl-[acyl-carrier protein] isomerase: fabA; 3-hydroxyacyl-[acyl-carrier-protein] dehydratase: fabZ.
16) trans-Dec-2-enoyl-[acp] <=> Decanoyl-[acp]. Decanoyl-[acp] + NADP+ <=> trans-Dec-2-enoyl-[acp] + NADPH + H+ (R04962, EC 1.3.1.104). Catalysed by enoyl-[acyl-carrier protein] reductase III: TAN611_2379.
17) Decanoyl-[acp] + Malonyl-[acyl-carrier protein] => 3-Oxododecanoyl-[acp]. Reaction R04963.
18) 3-Oxododecanoyl-[acp] <=> (3R)-3-Hydroxydodecanoyl-[acyl-carrier protein]. (3R)-3-Hydroxydodecanoyl-[acyl-carrier protein] + NADP+ <=> 3-Oxododecanoyl-[acp] + NADPH + H+ (R04964, EC 1.1.1.100). Catalysed by 3-oxoacyl-[acyl-carrier protein] reductase: TAN611_0637.
19) (3R)-3-Hydroxydodecanoyl-[acyl-carrier protein] <=> trans-Dodec-2-enoyl-[acp]. (3R)-3-Hydroxydodecanoyl-[acyl-carrier protein] <=> trans-Dodec-2-enoyl-[acp] + H2O (R04965, EC 4.2.1.59). Catalysed by 3-hydroxyacyl-[acyl-carrier protein] dehydratase / trans-2-decenoyl-[acyl-carrier protein] isomerase: fabA; 3-hydroxyacyl-[acyl-carrier-protein] dehydratase: fabZ.
20) trans-Dodec-2-enoyl-[acp] <=> Dodecanoyl-[acyl-carrier protein]. Dodecanoyl-[acyl-carrier protein] + NADP+ <=> trans-Dodec-2-enoyl-[acp] + NADPH + H+ (R04725, EC 1.3.1.104). Catalysed by enoyl-[acyl-carrier protein] reductase III: TAN611_2379.
21) Dodecanoyl-[acyl-carrier protein] + Malonyl-[acyl-carrier protein] => 3-Oxotetradecanoyl-[acp]. Reaction R04726.
22) 3-Oxotetradecanoyl-[acp] <=> (3R)-3-Hydroxytetradecanoyl-[acyl-carrier protein]. (3R)-3-Hydroxytetradecanoyl-[acyl-carrier protein] + NADP+ <=> 3-Oxotetradecanoyl-[acp] + NADPH + H+ (R04566, EC 1.1.1.100). Catalysed by 3-oxoacyl-[acyl-carrier protein] reductase: TAN611_0637.
23) (3R)-3-Hydroxytetradecanoyl-[acyl-carrier protein] <=> trans-Tetradec-2-enoyl-[acp]. (3R)-3-Hydroxytetradecanoyl-[acyl-carrier protein] <=> trans-Tetradec-2-enoyl-[acp] + H2O (R04568, EC 4.2.1.59). Catalysed by 3-hydroxyacyl-[acyl-carrier protein] dehydratase / trans-2-decenoyl-[acyl-carrier protein] isomerase: fabA; 3-hydroxyacyl-[acyl-carrier-protein] dehydratase: fabZ.
24) trans-Tetradec-2-enoyl-[acp] <=> Tetradecanoyl-[acp]. Tetradecanoyl-[acp] + NADP+ <=> trans-Tetradec-2-enoyl-[acp] + NADPH + H+ (R04967, EC 1.3.1.104). Catalysed by enoyl-[acyl-carrier protein] reductase III: TAN611_2379.
25) Tetradecanoyl-[acp] + Malonyl-[acyl-carrier protein] => 3-Oxohexadecanoyl-[acp]. Reaction R04968.
26) 3-Oxohexadecanoyl-[acp] <=> (3R)-3-Hydroxypalmitoyl-[acyl-carrier protein]. (3R)-3-Hydroxypalmitoyl-[acyl-carrier protein] + NADP+ <=> 3-Oxohexadecanoyl-[acp] + NADPH + H+ (R04543, EC 1.1.1.100). Catalysed by 3-oxoacyl-[acyl-carrier protein] reductase: TAN611_0637.
27) (3R)-3-Hydroxypalmitoyl-[acyl-carrier protein] <=> trans-Hexadec-2-enoyl-[acp]. (3R)-3-Hydroxypalmitoyl-[acyl-carrier protein] <=> trans-Hexadec-2-enoyl-[acp] + H2O (R04544, EC 4.2.1.59). Catalysed by 3-hydroxyacyl-[acyl-carrier protein] dehydratase / trans-2-decenoyl-[acyl-carrier protein] isomerase: fabA; 3-hydroxyacyl-[acyl-carrier-protein] dehydratase: fabZ.
28) trans-Hexadec-2-enoyl-[acp] <=> Hexadecanoyl-[acp]. Hexadecanoyl-[acp] + NADP+ <=> trans-Hexadec-2-enoyl-[acp] + NADPH + H+ (R04970, EC 1.3.1.104). Catalysed by enoyl-[acyl-carrier protein] reductase III: TAN611_2379.

[Further reactions]
Acetyl-CoA <=> Malonyl-CoA. ATP + Acetyl-CoA + HCO3- <=> ADP + Orthophosphate + Malonyl-CoA (R00742, EC 6.4.1.2). Catalysed by acetyl-CoA carboxylase, biotin carboxylase subunit: accC (TAN611_4340); acetyl-CoA carboxylase carboxyl transferase subunit beta: accD (TAN611_3331); acetyl-CoA carboxylase biotin carboxyl carrier protein: accB (TAN611_4339).
Acetyl-CoA + Malonyl-[acyl-carrier protein] => Acetoacetyl-[acp]. Acetyl-CoA + Malonyl-[acyl-carrier protein] <=> Acetoacetyl-[acp] + CoA + CO2 (R10707, EC 2.3.1.180). Catalysed by 3-oxoacyl-[acyl-carrier-protein] synthase III: fabH (TAN611_1984).
3-Oxoacyl-[acyl-carrier protein] <=> (3R)-3-Hydroxyacyl-[acyl-carrier protein]. (3R)-3-Hydroxyacyl-[acyl-carrier protein] + NADP+ <=> 3-Oxoacyl-[acyl-carrier protein] + NADPH + H+ (R02767, EC 1.1.1.100). Catalysed by 3-oxoacyl-[acyl-carrier protein] reductase: TAN611_0637.
(3R)-3-Hydroxyacyl-[acyl-carrier protein] <=> trans-2,3-Dehydroacyl-[acyl-carrier protein]. (3R)-3-Hydroxyacyl-[acyl-carrier protein] <=> trans-2,3-Dehydroacyl-[acyl-carrier protein] + H2O (R10208, EC 4.2.1.59). Catalysed by 3-hydroxyacyl-[acyl-carrier protein] dehydratase / trans-2-decenoyl-[acyl-carrier protein] isomerase: fabA; 3-hydroxyacyl-[acyl-carrier-protein] dehydratase: fabZ.
trans-2,3-Dehydroacyl-[acyl-carrier protein] <=> Acyl-[acyl-carrier protein]. Acyl-[acyl-carrier protein] + NADP+ <=> trans-2,3-Dehydroacyl-[acyl-carrier protein] + NADPH + H+ (R01404, EC 1.3.1.104). Catalysed by enoyl-[acyl-carrier protein] reductase III: TAN611_2379.
3-Oxostearoyl-[acp] <=> (3R)-3-Hydroxyoctadecanoyl-[acyl-carrier protein]. 3-Oxostearoyl-[acp] + NADPH + H+ <=> (3R)-3-Hydroxyoctadecanoyl-[acyl-carrier protein] + NADP+ (R07763, EC 1.1.1.100). Catalysed by 3-oxoacyl-[acyl-carrier protein] reductase: TAN611_0637.
(3R)-3-Hydroxyoctadecanoyl-[acyl-carrier protein] <=> (2E)-Octadecenoyl-[acp]. (3R)-3-Hydroxyoctadecanoyl-[acyl-carrier protein] <=> (2E)-Octadecenoyl-[acp] + H2O (R07764, EC 2.3.1.-, 4.2.1.-). Catalysed by 3-hydroxyacyl-[acyl-carrier-protein] dehydratase: fabZ.
trans-Dec-2-enoyl-[acp] <=> cis-Dec-3-enoyl-[acp] (R07639, EC 5.3.3.14). Catalysed by 3-hydroxyacyl-[acyl-carrier protein] dehydratase / trans-2-decenoyl-[acyl-carrier protein] isomerase: fabA.

[Modules complete in this genome]
Fatty acid biosynthesis, elongation (M00083)
